universe_draft (cdanielmachado/carveme): EICOSANOID METABOLISM
Organism: an organism or community that the file does not name
247 reactions.
The model file names no subsystems; reactions are grouped by the subsystem or pathway that their identifiers have in BiGG, VMH, KEGG or MetaCyc, so a group may be only a fragment of its pathway.

1. Carbonyl reductase [NADPH] 1, EC 1.1.1.197
   H+ + Nicotinamide adenine dinucleotide phosphate - reduced + Prostg1 c ⇌ Nicotinamide adenine dinucleotide phosphate + Prostge1 c  (cytosol)

2. RE3568
   Prostge1 c ⇌ H2O + Prostaglandin A1(1-)  (cytosol)

3. RE3556, EC 5.3.3.9
   Prostaglandin A1(1-) ⇌ Prostaglandin C1(1-)  (cytosol)

4. RE3565
   Prostaglandin C1(1-) ⇌ Prostaglandin-b1  (cytosol)

5. RE3557
   Reduced glutathione + Prostaglandin A1(1-) ⇌ S-(PGA1)-glutathione  (cytosol)

6. RE3587
   Prostaglandin H1 ⇌ Prostge1 c  (cytosol)

7. Leukotriene C4 carboxypeptidase
   H2O + LeuktrC4 c ⇌ Glycine + LeuktrF4 c  (cytosol)

8. Leukotriene D4 dipeptidase, EC 3.4.14.6
   H2O + LeuktrD4 c ⇌ Glycine + LeuktrE4 c  (cytosol)

9. Gamma-glutamyltransferase, EC 2.3.2.-
   L-Glutamate + LeuktrE4 c ⇌ H2O + LeuktrF4 c  (cytosol)

10. RE2360
   Acetyl-CoA + LeuktrE4 c ⇌ Coenzyme A + H+ + N-acetyl-leukotriene E4  (cytosol)

11. Leukotriene C4 synthase, EC 4.4.1.20
   Reduced glutathione + LeuktrA4 c ⇌ LeuktrC4 c  (endoplasmic reticulum)

12. Gamma-glutamyltransferase 5, EC 3.4.19.14
   H2O + LeuktrC4 c ⇌ L-Glutamate + LeuktrD4 c  (endoplasmic reticulum)

13. Cytochrome P450 4B1
   H+ + Nicotinamide adenine dinucleotide phosphate - reduced + O2 + Arachd c ⇌ H2O + Nicotinamide adenine dinucleotide phosphate + 12harachd r  (endoplasmic reticulum)

14. Cytochrome p450 4F12/4F2
   H+ + Nicotinamide adenine dinucleotide phosphate - reduced + O2 + Arachd c ⇌ H2O + Nicotinamide adenine dinucleotide phosphate + Wharachd r  (endoplasmic reticulum)

15. Cytochrome p450 4F12/4F2
   H+ + Nicotinamide adenine dinucleotide phosphate - reduced + O2 + LeuktrB4 c ⇌ H2O + Nicotinamide adenine dinucleotide phosphate + LeuktrB4woh r  (endoplasmic reticulum)

16. Cytochrome p450 leukotriene B4
   Nicotinamide adenine dinucleotide phosphate - reduced + 1.5 O2 + LeuktrB4woh r ⇌ 2 H2O + Nicotinamide adenine dinucleotide phosphate + LeuktrB4wcooh r  (endoplasmic reticulum)

17. RE3012
   H2O + Nicotinamide adenine dinucleotide + 20-oxo-leukotriene B4 ⇌ 2 H+ + Nicotinamide adenine dinucleotide - reduced + LeuktrB4wcooh r  (endoplasmic reticulum)

18. RE3016
   H2O + H+ + LeuktrB4wcooh r ⇌ 20-trihydroxy-leukotriene-B4  (endoplasmic reticulum)

19. RE3015
   H+ + Nicotinamide adenine dinucleotide phosphate - reduced + O2 + 20-dihydroxyleukotriene B4 ⇌ H2O + Nicotinamide adenine dinucleotide phosphate + 20-trihydroxy-leukotriene-B4  (endoplasmic reticulum)

20. RE3562
   Coenzyme A + ATP + LeuktrB4wcooh r ⇌ AMP + Diphosphate + 20-CoA-20-oxo-leukotriene B4  (endoplasmic reticulum)

21. RE3011
   Nicotinamide adenine dinucleotide + LeuktrB4woh r ⇌ H+ + Nicotinamide adenine dinucleotide - reduced + 20-oxo-leukotriene B4  (endoplasmic reticulum)

22. RE3017
   H2O + 20-oxo-leukotriene B4 ⇌ 20-dihydroxyleukotriene B4  (endoplasmic reticulum)

23. RE3014
   H+ + Nicotinamide adenine dinucleotide phosphate - reduced + O2 + LeuktrB4woh r ⇌ H2O + Nicotinamide adenine dinucleotide phosphate + 20-dihydroxyleukotriene B4  (endoplasmic reticulum)

24. Cytochrome p450 4F8
   H+ + Nicotinamide adenine dinucleotide phosphate - reduced + O2 + Arachd c ⇌ H2O + Nicotinamide adenine dinucleotide phosphate + 18harachd r  (endoplasmic reticulum)

25. Prostaglandin G/H synthase
   H+ + Nicotinamide adenine dinucleotide phosphate - reduced + 2 O2 + Arachd c ⇌ H2O + Nicotinamide adenine dinucleotide phosphate + Prostgh2 c  (endoplasmic reticulum)

26. Prostaglandin-H2 D-isomerase [Precursor], EC 5.3.99.2
   Prostgh2 c ⇌ Prostgd2 c  (endoplasmic reticulum)

27. RE2079
   Prostgd2 c ⇌ H2O + Prostaglandin J2  (endoplasmic reticulum)

28. RE3421
   Prostaglandin J2 ⇌ Delta12-Prostaglandin J2  (endoplasmic reticulum)

29. RE3524
   Prostgd2 c ⇌ H2O + Delta12-Prostaglandin J2  (endoplasmic reticulum)

30. RE3534
   Reduced glutathione + Delta12-Prostaglandin J2 ⇌ S-(9-deoxy-delta9,12-PGD2)-glutathione  (endoplasmic reticulum)

31. RE3533
   Reduced glutathione + Prostaglandin J2 ⇌ S-(PGJ2)-glutathione  (endoplasmic reticulum)

32. RE3535
   2 H+ + Prostgd2 c ⇌ H2O + 9-deoxy-delta12-PGD2  (endoplasmic reticulum)

33. RE3532
   Reduced glutathione + 9-deoxy-delta12-PGD2 ⇌ S-(9-deoxy-delta12-PGD2)-glutathione  (endoplasmic reticulum)

34. Prostaglandin E synthase, EC 5.3.99.3
   Prostgh2 c ⇌ Prostge2 c  (endoplasmic reticulum)

35. Prostaglandin I2 synthase, EC 5.3.99.4
   Prostgh2 c ⇌ Prostgi2 c  (endoplasmic reticulum)

36. RE2958
   H2O + Prostgi2 c ⇌ 6-oxo-prostaglandin F1alpha  (endoplasmic reticulum)

37. Thromboxane-A synthase, EC 5.3.99.5
   Prostgh2 c ⇌ Txa2 c  (endoplasmic reticulum)

38. RE3477
   H2O [endoplasmic reticulum] + Txa2 c [endoplasmic reticulum] ⇌ 2 H+ [cytosol] + 11-dehydrothromboxane B2 [cytosol]

39. RE1978
   H2O + Anandamide ⇌ Ethanolamine + Arachd c  (cytosol)

40. Arachidonate 12-lipoxygenase
   O2 + Arachd c ⇌ 12HPET c  (cytosol)

41. Arachidonate 12-lipoxygenase R, EC 1.13.11.-
   O2 + Arachd c ⇌ 12RHPET c  (cytosol)

42. Arachidonate 15-lipoxygenase, EC 1.13.11.33
   O2 + Arachd c ⇌ 15HPET c  (cytosol)

43. RE3490
   15HPET c ⇌ H2O + 15(S)-HEPE  (cytosol)

44. Arachidonate 5-lipoxygenase, EC 1.13.11.34
   O2 + Arachd c ⇌ 5HPET c  (cytosol)

45. Arachidonate 5-lipoxygenase, EC 1.13.11.34
   5HPET c ⇌ H2O + LeuktrA4 c  (cytosol)

46. Leukotriene A-4 hydrolase, EC 3.3.2.6
   H2O + LeuktrA4 c ⇌ LeuktrB4 c  (cytosol)

47. RE3010
   Nicotinamide adenine dinucleotide + LeuktrB4 c ⇌ H+ + Nicotinamide adenine dinucleotide - reduced + 12-oxo-leukotriene B4  (cytosol)

48. RE1818
   Reduced glutathione + 12-oxo-leukotriene B4 ⇌ 12-oxo-c-LTB3  (cytosol)

49. RE1819
   H+ + Nicotinamide adenine dinucleotide phosphate - reduced + 12-oxo-c-LTB3 ⇌ Nicotinamide adenine dinucleotide phosphate + 10,11-dihydro-12R-hydroxy-leukotriene C4  (cytosol)

50. RE3018
   H+ + Nicotinamide adenine dinucleotide phosphate - reduced + O2 + 12-oxo-leukotriene B4 ⇌ H2O + Nicotinamide adenine dinucleotide phosphate + 12-oxo-20-hydroxy-leukotriene B4  (cytosol)

51. RE3019
   H+ + Nicotinamide adenine dinucleotide phosphate - reduced + O2 + 12-oxo-20-hydroxy-leukotriene B4 ⇌ H2O + Nicotinamide adenine dinucleotide phosphate + 12-oxo-20-dihydroxy-leukotriene B4  (cytosol)

52. RE3020
   H+ + Nicotinamide adenine dinucleotide phosphate - reduced + O2 + 12-oxo-20-dihydroxy-leukotriene B4 ⇌ H2O + Nicotinamide adenine dinucleotide phosphate + 12-oxo-20-trihydroxy-leukotriene B4  (cytosol)

53. RE3022
   12-oxo-20-trihydroxy-leukotriene B4 ⇌ H+ + H2O + 12-oxo-20-carboxy-leukotriene B4  (cytosol)

54. RE3596
   H+ + Nicotinamide adenine dinucleotide phosphate - reduced + 12-oxo-20-carboxy-leukotriene B4 ⇌ Nicotinamide adenine dinucleotide phosphate + 12-oxo-10,11-dihydro-20-COOH-LTB4  (cytosol)

55. RE3021
   12-oxo-20-dihydroxy-leukotriene B4 ⇌ H2O + 12,20-dioxo-leukotriene B4  (cytosol)

56. RE3430
   H+ + Nicotinamide adenine dinucleotide phosphate - reduced + 12-oxo-leukotriene B4 ⇌ Nicotinamide adenine dinucleotide phosphate + 10,11-dihydro-12-oxo-LTB4  (cytosol)

57. RE3432
   H+ + Nicotinamide adenine dinucleotide phosphate - reduced + 10,11-dihydro-12-oxo-LTB4 ⇌ Nicotinamide adenine dinucleotide phosphate + 10,11-dihydro-leukotriene B4  (cytosol)

58. RE3431
   10,11-dihydro-leukotriene B4 ⇌ 10,11-dihydro-12-epi-leukotriene B4  (cytosol)

59. RE3434
   H+ + Nicotinamide adenine dinucleotide phosphate - reduced + O2 + 10,11-dihydro-12-epi-leukotriene B4 ⇌ H2O + Nicotinamide adenine dinucleotide phosphate + 20-OH-10,11-dihydro-leukotriene B4  (cytosol)

60. RE3436
   H+ + Nicotinamide adenine dinucleotide phosphate - reduced + O2 + 20-OH-10,11-dihydro-leukotriene B4 ⇌ H2O + Nicotinamide adenine dinucleotide phosphate + 10,11-dihydro-20-dihydroxy-LTB4  (cytosol)

61. RE3435
   H+ + Nicotinamide adenine dinucleotide phosphate - reduced + O2 + 10,11-dihydro-20-dihydroxy-LTB4 ⇌ H2O + Nicotinamide adenine dinucleotide phosphate + 10,11-dihydro-20-trihydroxy-leukotriene B4  (cytosol)

62. RE3437
   10,11-dihydro-20-trihydroxy-leukotriene B4 ⇌ H+ + H2O + 20-COOH-10,11-dihydro-LTB4  (cytosol)

63. RE3597
   H+ + Nicotinamide adenine dinucleotide phosphate - reduced + LeuktrB4wcooh r ⇌ Nicotinamide adenine dinucleotide phosphate + 20-COOH-10,11-dihydro-LTB4  (cytosol)

64. RE3446
   ATP + Coenzyme A + 10,11-dihydro-leukotriene B4 ⇌ AMP + Diphosphate + 10,11-dihydro-LTB4-CoA  (cytosol)

65. Prostaglandin G/H synthase
   H+ + Nicotinamide adenine dinucleotide phosphate - reduced + 2 O2 + Arachd c ⇌ H2O + Nicotinamide adenine dinucleotide phosphate + Prostgh2 c  (cytosol)

66. Prostaglandin-H2 D-isomerase [Precursor], EC 5.3.99.2
   Prostgh2 c ⇌ Prostgd2 c  (cytosol)

67. RE3422
   Prostgd2 c ⇌ H2O + 15-deoxy-PGD2  (cytosol)

68. Prostaglandin E synthase, EC 5.3.99.3
   Prostgh2 c ⇌ Prostge2 c  (cytosol)

69. Carbonyl reductase [NADPH] 1, EC 1.1.1.189
   H+ + Nicotinamide adenine dinucleotide phosphate - reduced + Prostge2 c ⇌ Nicotinamide adenine dinucleotide phosphate + Prostgf2 c  (cytosol)

70. Prostaglandin F2alpha synthase
   Oxidized thioredoxin + Prostgh2 c ⇌ Reduced thioredoxin + Prostgf2 c  (cytosol)

71. RE2067
   H2O + Prostaglandin PGE2 1-glyceryl ester ⇌ Glycerol + H+ + Prostge2 c  (cytosol)

72. RE2068
   H2O + Prostaglandin PGE2 3-glyceryl ester ⇌ Glycerol + H+ + Prostge2 c  (cytosol)

73. RE2069
   Prostge2 c ⇌ H2O + Prostaglandin-b2  (cytosol)

74. RE3567
   Prostaglandin-c2 ⇌ Prostaglandin-b2  (cytosol)

75. PGS PO
   Nicotinamide adenine dinucleotide phosphate - reduced + Prostaglandin G2 cytosol ⇌ H2O + Nicotinamide adenine dinucleotide phosphate + Prostgh2 c  (cytosol)

76. RE1077
   Prostgh2 c ⇌ H+ + Malonic dialdehyde + 12S-HHT  (cytosol)

77. PGS COX
   H+ + 2 O2 + Arachd c ⇌ Prostaglandin G2 cytosol  (cytosol)

78. RE2051
   H2O + 1-lyso-2-arachidonoyl-phosphatidate ⇌ Phosphate + 2-Arachidonoylglycerol  (cytosol)

79. RE2050
   O2 + 2-Arachidonoylglycerol ⇌ 12-hydroperoxyeicosatetraenoate glyceryl ester  (cytosol)

80. RE2051
   H2O + 1-lyso-2-arachidonoyl-phosphatidate ⇌ Phosphate + 2-Arachidonoylglycerol  (golgi apparatus)

81. RE2051
   H2O + 1-lyso-2-arachidonoyl-phosphatidate ⇌ Phosphate + 2-Arachidonoylglycerol  (endoplasmic reticulum)

82. RE2050
   O2 + 2-Arachidonoylglycerol ⇌ 12-hydroperoxyeicosatetraenoate glyceryl ester  (endoplasmic reticulum)

83. RE2070
   Prostaglandin PGE2 glyceryl ester ⇌ H2O + Prostaglandin PGB2 glyceryl ester  (cytosol)

84. RE2078
   Prostge2 c ⇌ H2O + Prostaglandin A2  (mitochondria)

85. RE3554
   Reduced glutathione + Prostaglandin A2 ⇌ S-(PGA2)-glutathione  (mitochondria)

86. RE2080
   Prostaglandin J2 ⇌ H2O + 15-deoxy-prostaglandin J2  (cytosol)

87. RE3423
   Delta12-Prostaglandin J2 ⇌ H2O + 15-deoxy-prostaglandin J2  (cytosol)

88. RE2360
   Acetyl-CoA + LeuktrE4 c ⇌ Coenzyme A + H+ + N-acetyl-leukotriene E4  (nucleus)

89. RE3010
   Nicotinamide adenine dinucleotide + LeuktrB4 c ⇌ H+ + Nicotinamide adenine dinucleotide - reduced + 12-oxo-leukotriene B4  (mitochondria)

90. RE1818
   Reduced glutathione + 12-oxo-leukotriene B4 ⇌ 12-oxo-c-LTB3  (mitochondria)

91. RE1819
   H+ + Nicotinamide adenine dinucleotide phosphate - reduced + 12-oxo-c-LTB3 ⇌ Nicotinamide adenine dinucleotide phosphate + 10,11-dihydro-12R-hydroxy-leukotriene C4  (mitochondria)

92. RE3430
   H+ + Nicotinamide adenine dinucleotide - reduced + 12-oxo-leukotriene B4 ⇌ Nicotinamide adenine dinucleotide + 10,11-dihydro-12-oxo-LTB4  (mitochondria)

93. RE3432
   H+ + Nicotinamide adenine dinucleotide phosphate - reduced + 10,11-dihydro-12-oxo-LTB4 ⇌ Nicotinamide adenine dinucleotide phosphate + 10,11-dihydro-12-epi-leukotriene B4  (mitochondria)

94. RE3446
   ATP + Coenzyme A + 10,11-dihydro-12-epi-leukotriene B4 ⇌ AMP + Diphosphate + 10,11-dihydro-LTB4-CoA  (mitochondria)

95. RE3445
   O2 + 10,11-dihydro-LTB4-CoA ⇌ Hydrogen peroxide + 5(S),12(R)-dihydroxy-eicosa-2,8-trans-6,14-cis-tetraenoyl-CoA  (mitochondria)

96. RE3447
   H2O + 5(S),12(R)-dihydroxy-eicosa-2,8-trans-6,14-cis-tetraenoyl-CoA ⇌ 3(S),5(S),12(R)-trihydroxy-eicosa-8-trans-6,14-cis-trienoyl-CoA  (mitochondria)

97. RE3448
   Nicotinamide adenine dinucleotide + 3(S),5(S),12(R)-trihydroxy-eicosa-8-trans-6,14-cis-trienoyl-CoA ⇌ H+ + Nicotinamide adenine dinucleotide - reduced + 3-oxo-5(S),12(R)-dihydroxy-eicosa-8-trans-6,14-cis-trienoyl-CoA  (mitochondria)

98. RE3443
   Coenzyme A + 3-oxo-5(S),12(R)-dihydroxy-eicosa-8-trans-6,14-cis-trienoyl-CoA ⇌ Acetyl-CoA + 3(S),10(R)-OH-octadeca-6-trans-4,12-cis-trienoyl-CoA  (mitochondria)

99. RE3444
   H2O + 3(S),10(R)-OH-octadeca-6-trans-4,12-cis-trienoyl-CoA ⇌ Coenzyme A + H+ + 3(S),10(R)-OH-octadeca-6-trans-4,12-cis-trienoate  (mitochondria)

100. RE3336
   Coenzyme A + 3,5-dioxo-12(R)-hydroxy-eicosa-8E,10E,14Z-trienoyl-CoA ⇌ Acetyl-CoA + 3-oxo-10(R)-hydroxy-octadeca-6E,8E,12Z-trienoyl-CoA  (mitochondria)

101. RE3339
   H2O + 3-oxo-10(R)-hydroxy-octadeca-6E,8E,12Z-trienoyl-CoA ⇌ Coenzyme A + H+ + 3-oxo-10(R)-hydroxy-octadeca-6E,8E,12Z-trienoate  (mitochondria)

102. RE3342
   Coenzyme A + 3,5-dioxo-12(S)-hydroxy-eicosa-8E,10E,14Z-trienoyl-CoA ⇌ Acetyl-CoA + 3-oxo-10(S)-hydroxy-octadeca-6E,8E,12Z-trienoyl-CoA  (mitochondria)

103. RE3343
   H2O + 3-oxo-10(S)-hydroxy-octadeca-6E,8E,12Z-trienoyl-CoA ⇌ Coenzyme A + H+ + 3-oxo-10(S)-hydroxy-octadeca-6E,8E,12Z-trienoate  (mitochondria)

104. RE3559
   Coenzyme A + 18,20-dioxo-20-CoA-leukotriene B4 ⇌ Acetyl-CoA + 18-CoA-18-oxo-dinorleukotriene B4  (mitochondria)

105. RE3560
   H2O + 18-CoA-18-oxo-dinorleukotriene B4 ⇌ Coenzyme A + H+ + Omega-carboxy-trinor-leukotriene B4  (mitochondria)

106. RE3010
   Nicotinamide adenine dinucleotide + LeuktrB4 c ⇌ H+ + Nicotinamide adenine dinucleotide - reduced + 12-oxo-leukotriene B4  (endoplasmic reticulum)

107. RE1818
   Reduced glutathione + 12-oxo-leukotriene B4 ⇌ 12-oxo-c-LTB3  (endoplasmic reticulum)

108. RE3018
   H+ + Nicotinamide adenine dinucleotide phosphate - reduced + O2 + 12-oxo-leukotriene B4 ⇌ H2O + Nicotinamide adenine dinucleotide phosphate + 12-oxo-20-hydroxy-leukotriene B4  (endoplasmic reticulum)

109. RE3019
   H+ + Nicotinamide adenine dinucleotide phosphate - reduced + O2 + 12-oxo-20-hydroxy-leukotriene B4 ⇌ H2O + Nicotinamide adenine dinucleotide phosphate + 12-oxo-20-dihydroxy-leukotriene B4  (endoplasmic reticulum)

110. RE3020
   H+ + Nicotinamide adenine dinucleotide phosphate - reduced + O2 + 12-oxo-20-dihydroxy-leukotriene B4 ⇌ H2O + Nicotinamide adenine dinucleotide phosphate + 12-oxo-20-trihydroxy-leukotriene B4  (endoplasmic reticulum)

111. RE3010
   Nicotinamide adenine dinucleotide + LeuktrB4 c ⇌ H+ + Nicotinamide adenine dinucleotide - reduced + 12-oxo-leukotriene B4  (peroxisome/glyoxysome)

112. RE1818
   Reduced glutathione + 12-oxo-leukotriene B4 ⇌ 12-oxo-c-LTB3  (peroxisome/glyoxysome)

113. RE1819
   H+ + Nicotinamide adenine dinucleotide phosphate - reduced + 12-oxo-c-LTB3 ⇌ Nicotinamide adenine dinucleotide phosphate + 10,11-dihydro-12R-hydroxy-leukotriene C4  (peroxisome/glyoxysome)

114. RE3430
   H+ + Nicotinamide adenine dinucleotide - reduced + 12-oxo-leukotriene B4 ⇌ Nicotinamide adenine dinucleotide + 10,11-dihydro-12-oxo-LTB4  (peroxisome/glyoxysome)

115. RE3432
   H+ + Nicotinamide adenine dinucleotide phosphate - reduced + 10,11-dihydro-12-oxo-LTB4 ⇌ Nicotinamide adenine dinucleotide phosphate + 10,11-dihydro-12-epi-leukotriene B4  (peroxisome/glyoxysome)

116. RE3446
   ATP + Coenzyme A + 10,11-dihydro-12-epi-leukotriene B4 ⇌ AMP + Diphosphate + 10,11-dihydro-LTB4-CoA  (peroxisome/glyoxysome)

117. RE3445
   O2 + 10,11-dihydro-LTB4-CoA ⇌ Hydrogen peroxide + 5(S),12(R)-dihydroxy-eicosa-2,8-trans-6,14-cis-tetraenoyl-CoA  (peroxisome/glyoxysome)

118. RE3447
   H2O + 5(S),12(R)-dihydroxy-eicosa-2,8-trans-6,14-cis-tetraenoyl-CoA ⇌ 3(S),5(S),12(R)-trihydroxy-eicosa-8-trans-6,14-cis-trienoyl-CoA  (peroxisome/glyoxysome)

119. RE3448
   Nicotinamide adenine dinucleotide + 3(S),5(S),12(R)-trihydroxy-eicosa-8-trans-6,14-cis-trienoyl-CoA ⇌ H+ + Nicotinamide adenine dinucleotide - reduced + 3-oxo-5(S),12(R)-dihydroxy-eicosa-8-trans-6,14-cis-trienoyl-CoA  (peroxisome/glyoxysome)

120. RE3443
   Coenzyme A + 3-oxo-5(S),12(R)-dihydroxy-eicosa-8-trans-6,14-cis-trienoyl-CoA ⇌ Acetyl-CoA + 3(S),10(R)-OH-octadeca-6-trans-4,12-cis-trienoyl-CoA  (peroxisome/glyoxysome)

121. RE3444
   H2O + 3(S),10(R)-OH-octadeca-6-trans-4,12-cis-trienoyl-CoA ⇌ Coenzyme A + H+ + 3(S),10(R)-OH-octadeca-6-trans-4,12-cis-trienoate  (peroxisome/glyoxysome)

122. RE3336
   Coenzyme A + 3,5-dioxo-12(R)-hydroxy-eicosa-8E,10E,14Z-trienoyl-CoA ⇌ Acetyl-CoA + 3-oxo-10(R)-hydroxy-octadeca-6E,8E,12Z-trienoyl-CoA  (peroxisome/glyoxysome)

123. RE3339
   H2O + 3-oxo-10(R)-hydroxy-octadeca-6E,8E,12Z-trienoyl-CoA ⇌ Coenzyme A + H+ + 3-oxo-10(R)-hydroxy-octadeca-6E,8E,12Z-trienoate  (peroxisome/glyoxysome)

124. RE3342
   Coenzyme A + 3,5-dioxo-12(S)-hydroxy-eicosa-8E,10E,14Z-trienoyl-CoA ⇌ Acetyl-CoA + 3-oxo-10(S)-hydroxy-octadeca-6E,8E,12Z-trienoyl-CoA  (peroxisome/glyoxysome)

125. RE3343
   H2O + 3-oxo-10(S)-hydroxy-octadeca-6E,8E,12Z-trienoyl-CoA ⇌ Coenzyme A + H+ + 3-oxo-10(S)-hydroxy-octadeca-6E,8E,12Z-trienoate  (peroxisome/glyoxysome)

126. RE3559
   Coenzyme A + 18,20-dioxo-20-CoA-leukotriene B4 ⇌ Acetyl-CoA + 18-CoA-18-oxo-dinorleukotriene B4  (peroxisome/glyoxysome)

127. RE3560
   H2O + 18-CoA-18-oxo-dinorleukotriene B4 ⇌ Coenzyme A + H+ + Omega-carboxy-trinor-leukotriene B4  (peroxisome/glyoxysome)

128. RE3575
   Coenzyme A + CoA-20-COOH-18-oxo-LTE4 ⇌ Acetyl-CoA + CoA-omega-COOH-dinor-LTE4  (peroxisome/glyoxysome)

129. RE3574
   H2O + CoA-omega-COOH-dinor-LTE4 ⇌ Coenzyme A + H+ + 18-carboxy-dinor-LTE4  (peroxisome/glyoxysome)

130. RE3580
   O2 + CoA-omega-COOH-dinor-LTE4 ⇌ Hydrogen peroxide + CoA-18-COOH-16E-dinor-LTE5  (peroxisome/glyoxysome)

131. RE3581
   H+ + Nicotinamide adenine dinucleotide phosphate - reduced + CoA-18-COOH-16E-dinor-LTE5 ⇌ Nicotinamide adenine dinucleotide phosphate + CoA-18-COOH-15E-dinor-LTE4  (peroxisome/glyoxysome)

132. RE3011
   Nicotinamide adenine dinucleotide + LeuktrB4woh r ⇌ H+ + Nicotinamide adenine dinucleotide - reduced + 20-oxo-leukotriene B4  (mitochondria)

133. RE3012
   H2O + Nicotinamide adenine dinucleotide + 20-oxo-leukotriene B4 ⇌ 2 H+ + Nicotinamide adenine dinucleotide - reduced + LeuktrB4wcooh r  (mitochondria)

134. RE3562
   ATP + Coenzyme A + LeuktrB4wcooh r ⇌ AMP + Diphosphate + 20-CoA-20-oxo-leukotriene B4  (mitochondria)

135. RE3561
   O2 + 20-CoA-20-oxo-leukotriene B4 ⇌ Hydrogen peroxide + 18E-20-oxo-20-CoA-LTB4  (mitochondria)

136. RE3563
   H2O + 18E-20-oxo-20-CoA-LTB4 ⇌ 20-CoA-20-oxo-18R-hydroxyleucotriene B4  (mitochondria)

137. RE3564
   Nicotinamide adenine dinucleotide + 20-CoA-20-oxo-18R-hydroxyleucotriene B4 ⇌ H+ + Nicotinamide adenine dinucleotide - reduced + 18,20-dioxo-20-CoA-leukotriene B4  (mitochondria)

138. RE3597
   H+ + Nicotinamide adenine dinucleotide phosphate - reduced + LeuktrB4wcooh r ⇌ Nicotinamide adenine dinucleotide phosphate + 20-COOH-10,11-dihydro-LTB4  (mitochondria)

139. RE3012
   H2O + Nicotinamide adenine dinucleotide + 20-oxo-leukotriene B4 ⇌ 2 H+ + Nicotinamide adenine dinucleotide - reduced + LeuktrB4wcooh r  (cytosol)

140. RE3562
   ATP + Coenzyme A + LeuktrB4wcooh r ⇌ AMP + Diphosphate + 20-CoA-20-oxo-leukotriene B4  (cytosol)

141. RE3014
   H+ + Nicotinamide adenine dinucleotide phosphate - reduced + O2 + LeuktrB4woh r ⇌ H2O + Nicotinamide adenine dinucleotide phosphate + 20-dihydroxyleukotriene B4  (cytosol)

142. RE3015
   H+ + Nicotinamide adenine dinucleotide phosphate - reduced + O2 + 20-dihydroxyleukotriene B4 ⇌ H2O + Nicotinamide adenine dinucleotide phosphate + 20-trihydroxy-leukotriene-B4  (cytosol)

143. RE3307
   Nicotinamide adenine dinucleotide phosphate + 6-trans-leukotriene B4 ⇌ H+ + Nicotinamide adenine dinucleotide phosphate - reduced + 5-oxo-6-trans-leukotriene B4  (cytosol)

144. RE3307
   Nicotinamide adenine dinucleotide phosphate + 6E-12-epi-leukotriene B4 ⇌ H+ + Nicotinamide adenine dinucleotide phosphate - reduced + 5-oxo-6E-12-epi-leukotriene B4  (mitochondria)

145. RE3308
   H+ + Nicotinamide adenine dinucleotide phosphate - reduced + 5-oxo-6E-12-epi-leukotriene B4 ⇌ Nicotinamide adenine dinucleotide phosphate + 6,7-dihydro-5-oxo-12-epi-leukotriene B  (mitochondria)

146. RE3335
   ATP + Coenzyme A + 6,7-dihydro-5-oxo-12-epi-leukotriene B ⇌ AMP + Diphosphate + 5-oxo-12(R)-hydroxy-eicosa-8E,10E,14Z-trienoyl-CoA  (mitochondria)

147. RE3334
   O2 + 5-oxo-12(R)-hydroxy-eicosa-8E,10E,14Z-trienoyl-CoA ⇌ Hydrogen peroxide + 5-oxo-12(R)-hydroxy-eicosa-2E,8E,10E,14Z-tetraenoyl-CoA  (mitochondria)

148. RE3337
   H2O + 5-oxo-12(R)-hydroxy-eicosa-2E,8E,10E,14Z-tetraenoyl-CoA ⇌ 3(S),12(R)-dihydroxy-5-oxo-eicosa-8E,10E,14Z-trienoyl-CoA  (mitochondria)

149. RE3338
   Nicotinamide adenine dinucleotide + 3(S),12(R)-dihydroxy-5-oxo-eicosa-8E,10E,14Z-trienoyl-CoA ⇌ H+ + Nicotinamide adenine dinucleotide - reduced + 3,5-dioxo-12(R)-hydroxy-eicosa-8E,10E,14Z-trienoyl-CoA  (mitochondria)

150. RE3345
   ATP + Coenzyme A + 6,7-dihydro-5-oxo-12-epi-leukotriene B ⇌ AMP + Diphosphate + 5-oxo-12(S)-hydroxy-eicosa-8E,10E,14Z-trienoyl-CoA  (mitochondria)

151. RE3341
   O2 + 5-oxo-12(S)-hydroxy-eicosa-8E,10E,14Z-trienoyl-CoA ⇌ Hydrogen peroxide + 5-oxo-12(S)-hydroxy-eicosa-2E,8E,10E,14Z-tetraenoyl-CoA  (mitochondria)

152. RE3344
   H2O + 5-oxo-12(S)-hydroxy-eicosa-2E,8E,10E,14Z-tetraenoyl-CoA ⇌ 3(S),12(S)-dihydroxy-5-oxo-eicosa-8E,10E,14Z-trienoyl-CoA  (mitochondria)

153. RE3340
   Nicotinamide adenine dinucleotide + 3(S),12(S)-dihydroxy-5-oxo-eicosa-8E,10E,14Z-trienoyl-CoA ⇌ H+ + Nicotinamide adenine dinucleotide - reduced + 3,5-dioxo-12(S)-hydroxy-eicosa-8E,10E,14Z-trienoyl-CoA  (mitochondria)

154. RE3307
   Nicotinamide adenine dinucleotide phosphate + 6E-12-epi-leukotriene B4 ⇌ H+ + Nicotinamide adenine dinucleotide phosphate - reduced + 5-oxo-6E-12-epi-leukotriene B4  (peroxisome/glyoxysome)

155. RE3308
   H+ + Nicotinamide adenine dinucleotide phosphate - reduced + 5-oxo-6E-12-epi-leukotriene B4 ⇌ Nicotinamide adenine dinucleotide phosphate + 6,7-dihydro-5-oxo-12-epi-leukotriene B  (peroxisome/glyoxysome)

156. RE3335
   ATP + Coenzyme A + 6,7-dihydro-5-oxo-12-epi-leukotriene B ⇌ AMP + Diphosphate + 5-oxo-12(R)-hydroxy-eicosa-8E,10E,14Z-trienoyl-CoA  (peroxisome/glyoxysome)

157. RE3334
   O2 + 5-oxo-12(R)-hydroxy-eicosa-8E,10E,14Z-trienoyl-CoA ⇌ Hydrogen peroxide + 5-oxo-12(R)-hydroxy-eicosa-2E,8E,10E,14Z-tetraenoyl-CoA  (peroxisome/glyoxysome)

158. RE3337
   H2O + 5-oxo-12(R)-hydroxy-eicosa-2E,8E,10E,14Z-tetraenoyl-CoA ⇌ 3(S),12(R)-dihydroxy-5-oxo-eicosa-8E,10E,14Z-trienoyl-CoA  (peroxisome/glyoxysome)

159. RE3338
   Nicotinamide adenine dinucleotide + 3(S),12(R)-dihydroxy-5-oxo-eicosa-8E,10E,14Z-trienoyl-CoA ⇌ H+ + Nicotinamide adenine dinucleotide - reduced + 3,5-dioxo-12(R)-hydroxy-eicosa-8E,10E,14Z-trienoyl-CoA  (peroxisome/glyoxysome)

160. RE3345
   ATP + Coenzyme A + 6,7-dihydro-5-oxo-12-epi-leukotriene B ⇌ AMP + Diphosphate + 5-oxo-12(S)-hydroxy-eicosa-8E,10E,14Z-trienoyl-CoA  (peroxisome/glyoxysome)

161. RE3341
   O2 + 5-oxo-12(S)-hydroxy-eicosa-8E,10E,14Z-trienoyl-CoA ⇌ Hydrogen peroxide + 5-oxo-12(S)-hydroxy-eicosa-2E,8E,10E,14Z-tetraenoyl-CoA  (peroxisome/glyoxysome)

162. RE3344
   H2O + 5-oxo-12(S)-hydroxy-eicosa-2E,8E,10E,14Z-tetraenoyl-CoA ⇌ 3(S),12(S)-dihydroxy-5-oxo-eicosa-8E,10E,14Z-trienoyl-CoA  (peroxisome/glyoxysome)

163. RE3340
   Nicotinamide adenine dinucleotide + 3(S),12(S)-dihydroxy-5-oxo-eicosa-8E,10E,14Z-trienoyl-CoA ⇌ H+ + Nicotinamide adenine dinucleotide - reduced + 3,5-dioxo-12(S)-hydroxy-eicosa-8E,10E,14Z-trienoyl-CoA  (peroxisome/glyoxysome)

164. RE3308
   H+ + Nicotinamide adenine dinucleotide phosphate - reduced + 5-oxo-6E-12-epi-leukotriene B4 ⇌ Nicotinamide adenine dinucleotide phosphate + 6,7-dihydro-5-oxo-12-epi-leukotriene B  (cytosol)

165. RE3345
   ATP + Coenzyme A + 6,7-dihydro-5-oxo-12-epi-leukotriene B ⇌ AMP + Diphosphate + 5-oxo-12(S)-hydroxy-eicosa-8E,10E,14Z-trienoyl-CoA  (cytosol)

166. RE3308
   H+ + Nicotinamide adenine dinucleotide phosphate - reduced + 5-oxo-6E-12-epi-leukotriene B4 ⇌ Nicotinamide adenine dinucleotide phosphate + 6,7-dihydro-5-oxo-12-epi-leukotriene B  (endoplasmic reticulum)

167. RE3335
   Coenzyme A + ATP + 6,7-dihydro-5-oxo-12-epi-leukotriene B ⇌ AMP + Diphosphate + 5-oxo-12(R)-hydroxy-eicosa-8E,10E,14Z-trienoyl-CoA  (endoplasmic reticulum)

168. RE3345
   Coenzyme A + ATP + 6,7-dihydro-5-oxo-12-epi-leukotriene B ⇌ AMP + Diphosphate + 5-oxo-12(S)-hydroxy-eicosa-8E,10E,14Z-trienoyl-CoA  (endoplasmic reticulum)

169. RE3310
   Nicotinamide adenine dinucleotide phosphate + 6,7-dihydro-leukotriene B4 ⇌ H+ + Nicotinamide adenine dinucleotide phosphate - reduced + 6,7-dihydro-5-oxo-leukotriene B4  (cytosol)

170. RE3335
   ATP + Coenzyme A + 6,7-dihydro-5-oxo-leukotriene B4 ⇌ AMP + Diphosphate + 5-oxo-12(R)-hydroxy-eicosa-8E,10E,14Z-trienoyl-CoA  (cytosol)

171. RE3310
   Nicotinamide adenine dinucleotide phosphate + 6,7-dihydro-leukotriene B4 ⇌ H+ + Nicotinamide adenine dinucleotide phosphate - reduced + 6,7-dihydro-5-oxo-leukotriene B4  (endoplasmic reticulum)

172. RE3338
   Nicotinamide adenine dinucleotide + 3(S),12(R)-dihydroxy-5-oxo-eicosa-8E,10E,14Z-trienoyl-CoA ⇌ H+ + Nicotinamide adenine dinucleotide - reduced + 3,5-dioxo-12(R)-hydroxy-eicosa-8E,10E,14Z-trienoyl-CoA  (cytosol)

173. RE3339
   H2O + 3-oxo-10(R)-hydroxy-octadeca-6E,8E,12Z-trienoyl-CoA ⇌ Coenzyme A + H+ + 3-oxo-10(R)-hydroxy-octadeca-6E,8E,12Z-trienoate  (cytosol)

174. RE3340
   Nicotinamide adenine dinucleotide + 3(S),12(S)-dihydroxy-5-oxo-eicosa-8E,10E,14Z-trienoyl-CoA ⇌ H+ + Nicotinamide adenine dinucleotide - reduced + 3,5-dioxo-12(S)-hydroxy-eicosa-8E,10E,14Z-trienoyl-CoA  (cytosol)

175. RE3343
   H2O + 3-oxo-10(S)-hydroxy-octadeca-6E,8E,12Z-trienoyl-CoA ⇌ Coenzyme A + H+ + 3-oxo-10(S)-hydroxy-octadeca-6E,8E,12Z-trienoate  (cytosol)

176. RE3421
   Prostaglandin J2 ⇌ Delta12-Prostaglandin J2  (mitochondria)

177. RE3534
   Reduced glutathione + Delta12-Prostaglandin J2 ⇌ S-(9-deoxy-delta9,12-PGD2)-glutathione  (mitochondria)

178. RE3434
   H+ + Nicotinamide adenine dinucleotide phosphate - reduced + O2 + 10,11-dihydro-12-epi-leukotriene B4 ⇌ H2O + Nicotinamide adenine dinucleotide phosphate + 20-OH-10,11-dihydro-leukotriene B4  (endoplasmic reticulum)

179. RE3436
   H+ + Nicotinamide adenine dinucleotide phosphate - reduced + O2 + 20-OH-10,11-dihydro-leukotriene B4 ⇌ H2O + Nicotinamide adenine dinucleotide phosphate + 10,11-dihydro-20-dihydroxy-LTB4  (endoplasmic reticulum)

180. RE3435
   H+ + Nicotinamide adenine dinucleotide phosphate - reduced + O2 + 10,11-dihydro-20-dihydroxy-LTB4 ⇌ H2O + Nicotinamide adenine dinucleotide phosphate + 10,11-dihydro-20-trihydroxy-leukotriene B4  (endoplasmic reticulum)

181. RE3444
   H2O + 3(S),10(R)-OH-octadeca-6-trans-4,12-cis-trienoyl-CoA ⇌ Coenzyme A + H+ + 3(S),10(R)-OH-octadeca-6-trans-4,12-cis-trienoate  (cytosol)

182. RE3446
   Coenzyme A + ATP + 10,11-dihydro-12-epi-leukotriene B4 ⇌ AMP + Diphosphate + 10,11-dihydro-LTB4-CoA  (endoplasmic reticulum)

183. RE3448
   Nicotinamide adenine dinucleotide + 3(S),5(S),12(R)-trihydroxy-eicosa-8-trans-6,14-cis-trienoyl-CoA ⇌ H+ + Nicotinamide adenine dinucleotide - reduced + 3-oxo-5(S),12(R)-dihydroxy-eicosa-8-trans-6,14-cis-trienoyl-CoA  (cytosol)

184. RE3485
   O2 + Tmndnc c ⇌ 5-hydroperoxy-EPA  (cytosol)

185. RE3486
   5-hydroperoxy-EPA ⇌ H2O + Leukotriene A5  (cytosol)

186. RE3491
   H2O + Leukotriene A5 ⇌ Leukotriene B5  (cytosol)

187. RE3506
   H+ + Nicotinamide adenine dinucleotide phosphate - reduced + O2 + Leukotriene B5 ⇌ H2O + Nicotinamide adenine dinucleotide phosphate + 20-hydroxy-leukotriene B5  (cytosol)

188. RE3492
   H2O + Leukotriene A5 ⇌ 5,12-dihydroxy-6E-LTB5  (cytosol)

189. RE3495
   Reduced glutathione + Leukotriene A5 ⇌ Leukotriene C5  (cytosol)

190. RE3494
   H2O + Leukotriene C5 ⇌ L-Glutamate + Leukotriene D5  (cytosol)

191. RE3493
   2 H+ + 5-hydroperoxy-EPA ⇌ H2O + 5-HEPE; 5-hydroxyeicosapentaenoate  (cytosol)

192. RE3502
   Nicotinamide adenine dinucleotide phosphate + 5-HEPE; 5-hydroxyeicosapentaenoate ⇌ H+ + Nicotinamide adenine dinucleotide phosphate - reduced + 5-oxo-EPE  (cytosol)

193. RE3485
   O2 + Tmndnc c ⇌ 5-hydroperoxy-EPA  (nucleus)

194. RE3488
   O2 + Tmndnc c ⇌ 15(R)-hydroperoxy-EPE  (cytosol)

195. RE3488
   O2 + Tmndnc c ⇌ 15(R)-hydroperoxy-EPE  (nucleus)

196. RE3488
   O2 + Tmndnc c ⇌ 15(R)-hydroperoxy-EPE  (endoplasmic reticulum)

197. RE3488
   O2 + Tmndnc c ⇌ 15(R)-hydroperoxy-EPE  (peroxisome/glyoxysome)

198. RE3496
   PGH3 ⇌ Prostaglandin E3  (cytosol)

199. RE3496
   PGH3 ⇌ Prostaglandin E3  (nucleus)

200. RE3498
   O2 + 15(R)-HEPE ⇌ H2O + 5(S),6(S)-epoxy-15(R)-HEPE  (nucleus)

201. RE3498
   O2 + 15(R)-HEPE ⇌ H2O + 5(S),6(S)-epoxy-15(R)-HEPE  (endoplasmic reticulum)

202. RE3500
   H2O + 5(S),6(S)-epoxy-15(R)-HEPE ⇌ 15-epi-lipoxin B5  (endoplasmic reticulum)

203. RE3501
   H2O + 5(S),6(S)-epoxy-15(R)-HEPE ⇌ 15-epi-lipoxin A5  (endoplasmic reticulum)

204. RE3500
   H2O + 5(S),6(S)-epoxy-15(R)-HEPE ⇌ 15-epi-lipoxin B5  (cytosol)

205. RE3500
   H2O + 5(S),6(S)-epoxy-15(R)-HEPE ⇌ 15-epi-lipoxin B5  (peroxisome/glyoxysome)

206. RE3501
   H2O + 5(S),6(S)-epoxy-15(R)-HEPE ⇌ 15-epi-lipoxin A5  (cytosol)

207. RE3501
   H2O + 5(S),6(S)-epoxy-15(R)-HEPE ⇌ 15-epi-lipoxin A5  (peroxisome/glyoxysome)

208. RE3502
   Nicotinamide adenine dinucleotide phosphate + 5-HEPE; 5-hydroxyeicosapentaenoate ⇌ H+ + Nicotinamide adenine dinucleotide phosphate - reduced + 5-oxo-EPE  (peroxisome/glyoxysome)

209. RE3503
   O2 + 18R-HEPE ⇌ H2O + 5,6-epoxy,18R-HEPE  (cytosol)

210. RE3499
   H2O + 5,6-epoxy,18R-HEPE ⇌ 5,12,18R-TriHEPE  (cytosol)

211. RE3503
   O2 + 18R-HEPE ⇌ H2O + 5,6-epoxy,18R-HEPE  (nucleus)

212. RE3506
   H+ + Nicotinamide adenine dinucleotide phosphate - reduced + O2 + Leukotriene B5 ⇌ H2O + Nicotinamide adenine dinucleotide phosphate + 20-hydroxy-leukotriene B5  (endoplasmic reticulum)

213. RE3532
   Reduced glutathione + 9-deoxy-delta12-PGD2 ⇌ S-(9-deoxy-delta12-PGD2)-glutathione  (cytosol)

214. RE3537
   H+ + Nicotinamide adenine dinucleotide phosphate - reduced + S-(9-deoxy-delta12-PGD2)-glutathione ⇌ Nicotinamide adenine dinucleotide phosphate + S-(11-hydroxy-9-deoxy-delta12-PGD2)-glutathione  (cytosol)

215. RE3532
   Reduced glutathione + 9-deoxy-delta12-PGD2 ⇌ S-(9-deoxy-delta12-PGD2)-glutathione  (mitochondria)

216. RE3533
   Reduced glutathione + Prostaglandin J2 ⇌ S-(PGJ2)-glutathione  (cytosol)

217. RE3533
   Reduced glutathione + Prostaglandin J2 ⇌ S-(PGJ2)-glutathione  (mitochondria)

218. RE3534
   Reduced glutathione + Delta12-Prostaglandin J2 ⇌ S-(9-deoxy-delta9,12-PGD2)-glutathione  (cytosol)

219. RE3536
   H+ + Nicotinamide adenine dinucleotide phosphate - reduced + S-(9-deoxy-delta9,12-PGD2)-glutathione ⇌ Nicotinamide adenine dinucleotide phosphate + S-(11-OH-9-deoxy-delta9,12-PGD2)-glutathione  (cytosol)

220. RE3550
   H+ + Nicotinamide adenine dinucleotide phosphate - reduced + O2 + LeuktrE4 c ⇌ H2O + Nicotinamide adenine dinucleotide phosphate + 20-hydroxy-leukotriene E4(1-)  (peroxisome/glyoxysome)

221. RE3551
   Nicotinamide adenine dinucleotide + 20-hydroxy-leukotriene E4(1-) ⇌ H+ + Nicotinamide adenine dinucleotide - reduced + 20-oxo-leukotriene E4  (peroxisome/glyoxysome)

222. RE3552
   H2O + Nicotinamide adenine dinucleotide + 20-oxo-leukotriene E4 ⇌ 2 H+ + Nicotinamide adenine dinucleotide - reduced + 20-COOH-leukotriene E4  (peroxisome/glyoxysome)

223. RE3577
   ATP + Coenzyme A + 20-COOH-leukotriene E4 ⇌ AMP + Diphosphate + CoA-20-COOH-LTE4  (peroxisome/glyoxysome)

224. RE3576
   O2 + CoA-20-COOH-LTE4 ⇌ Hydrogen peroxide + 18E-20-oxo-20-CoA-LTE4  (peroxisome/glyoxysome)

225. RE3578
   H2O + 18E-20-oxo-20-CoA-LTE4 ⇌ 18(R)-hydroxy-20-oxo-20-CoA-LTE4  (peroxisome/glyoxysome)

226. RE3572
   H+ + Nicotinamide adenine dinucleotide - reduced + CoA-20-COOH-18-oxo-LTE4 ⇌ Nicotinamide adenine dinucleotide + 18(R)-hydroxy-20-oxo-20-CoA-LTE4  (peroxisome/glyoxysome)

227. RE3554
   Reduced glutathione + Prostaglandin A2 ⇌ S-(PGA2)-glutathione  (cytosol)

228. RE3554
   Reduced glutathione + Prostaglandin A2 ⇌ S-(PGA2)-glutathione  (endoplasmic reticulum)

229. RE3557
   Reduced glutathione + Prostaglandin A1(1-) ⇌ S-(PGA1)-glutathione  (mitochondria)

230. RE3557
   Reduced glutathione + Prostaglandin A1(1-) ⇌ S-(PGA1)-glutathione  (endoplasmic reticulum)

231. RE3560
   H2O + 18-CoA-18-oxo-dinorleukotriene B4 ⇌ Coenzyme A + H+ + Omega-carboxy-trinor-leukotriene B4  (cytosol)

232. RE3562
   ATP + Coenzyme A + LeuktrB4wcooh r ⇌ AMP + Diphosphate + 20-CoA-20-oxo-leukotriene B4  (peroxisome/glyoxysome)

233. RE3561
   O2 + 20-CoA-20-oxo-leukotriene B4 ⇌ Hydrogen peroxide + 18E-20-oxo-20-CoA-LTB4  (peroxisome/glyoxysome)

234. RE3563
   H2O + 18E-20-oxo-20-CoA-LTB4 ⇌ 20-CoA-20-oxo-18R-hydroxyleucotriene B4  (peroxisome/glyoxysome)

235. RE3564
   Nicotinamide adenine dinucleotide + 20-CoA-20-oxo-18R-hydroxyleucotriene B4 ⇌ H+ + Nicotinamide adenine dinucleotide - reduced + 18,20-dioxo-20-CoA-leukotriene B4  (peroxisome/glyoxysome)

236. RE3564
   Nicotinamide adenine dinucleotide + 20-CoA-20-oxo-18R-hydroxyleucotriene B4 ⇌ H+ + Nicotinamide adenine dinucleotide - reduced + 18,20-dioxo-20-CoA-leukotriene B4  (cytosol)

237. RE3566
   Prostaglandin A2 ⇌ Prostaglandin-c2  (cytosol)

238. RE3570
   2 H+ + 15-hydroperoxyeicosa-8Z,11Z,13E-trienoate ⇌ H2O + 15-hydroxy-(8Z,11Z,13E)-eicosatrienoate  (cytosol)

239. RE3571
   2 O2 + (8Z,11Z,14Z)-eicosatrienoic acid ⇌ Prostaglandin G1  (cytosol)

240. RE3571
   2 O2 + (8Z,11Z,14Z)-eicosatrienoic acid ⇌ Prostaglandin G1  (endoplasmic reticulum)

241. RE3573
   H+ + Nicotinamide adenine dinucleotide - reduced + 16,18-oxo-18-CoA-dinor-LTE4 ⇌ Nicotinamide adenine dinucleotide + 16(S)-hydroxy-18-oxo-18-CoA-LTE4  (peroxisome/glyoxysome)

242. RE3583
   H2O + 16E-18-oxo-18-CoA-dinor-LTE4 ⇌ 16(S)-hydroxy-18-oxo-18-CoA-LTE4  (peroxisome/glyoxysome)

243. RE3586
   H2O + 13E-tetranor-16-oxo-16-CoA-LTE4 ⇌ Coenzyme A + H+ + 13E-tetranor-16-carboxy-LTE4  (peroxisome/glyoxysome)

244. RE3596
   H+ + Nicotinamide adenine dinucleotide phosphate - reduced + 12-oxo-20-carboxy-leukotriene B4 ⇌ Nicotinamide adenine dinucleotide phosphate + 12-oxo-10,11-dihydro-20-COOH-LTB4  (mitochondria)

245. RE3596
   H+ + Nicotinamide adenine dinucleotide phosphate - reduced + 12-oxo-20-carboxy-leukotriene B4 ⇌ Nicotinamide adenine dinucleotide phosphate + 12-oxo-10,11-dihydro-20-COOH-LTB4  (peroxisome/glyoxysome)

246. RE3597
   H+ + Nicotinamide adenine dinucleotide phosphate - reduced + LeuktrB4wcooh r ⇌ Nicotinamide adenine dinucleotide phosphate + 20-COOH-10,11-dihydro-LTB4  (peroxisome/glyoxysome)

247. TXBS
   H+ + H2O + Txa2 c ⇌ Thromboxane B2 cytosol  (cytosol)